ccme_p (ZOROLOLO/Chroococcidiopsis_GEM): (S)-propane-1,2-diol degradation
Organism: an organism or community that the file does not name
22 reactions and 6 genes.

1. ATP:acetate phosphotransferase, EC 2.7.2.1
   ATP + Acetate ⇌ ADP + Acetylphosphate  (cytosol)
   Genes: NZ_CP083761_1_1234 or NZ_CP083761_1_2898
   KEGG R00315; MetaNetX MNXR95269

2. Ethanol:NAD+ oxidoreductase, EC 1.1.1.1
   NAD + Ethanol ⇌ H+ + NADH + Acetaldehyde  (cytosol)
   Genes: NZ_CP083761_1_2855 or NZ_CP083761_1_3654 or NZ_CP083761_1_3656
   KEGG R00754; MetaNetX MNXR95725

3. Glycerol:NAD+ oxidoreductase, EC 1.1.1.1
   NAD + Glycerol ⇌ H+ + NADH + D-Glyceraldehyde  (cytosol)
   Genes: NZ_CP083761_1_1320 or NZ_CP083761_1_2855 or NZ_CP083761_1_3654 or NZ_CP083761_1_3656
   KEGG R01036; MetaNetX MNXR95709

4. ATP:propanoate phosphotransferase, EC 2.7.2.15, 2.7.2.1
   ATP + Propionate ⇌ ADP + Propionyl phosphate  (cytosol)
   Genes: NZ_CP083761_1_1234 or NZ_CP083761_1_2898
   KEGG R01353; MetaNetX MNXR106946

5. ATP:butanoate 1-phosphotransferase, EC 2.7.2.7, 2.7.2.1, 2.7.2.15, 2.7.2.14
   ATP + Butyrate ⇌ ADP + Butanoylphosphate  (cytosol)
   KEGG R01688; MetaNetX MNXR107122

6. Retinol:NAD+ oxidoreductase, EC 1.1.1.1
   NAD + Retinol ⇌ H+ + NADH + Retinal  (cytosol)
   Genes: NZ_CP083761_1_2855 or NZ_CP083761_1_3654 or NZ_CP083761_1_3656
   KEGG R02124; MetaNetX MNXR103439

7. (R)-Mevalonate:NAD+ oxidoreductase, EC 1.1.1.1
   NADH + Mevaldate → NAD + Mevalonic acid  (cytosol)
   Genes: NZ_CP083761_1_2855 or NZ_CP083761_1_3654 or NZ_CP083761_1_3656
   KEGG R02246; MetaNetX MNXR107403

8. Propane-1,3-diol:NAD+ 1-oxidoreductase, EC 1.1.1.1
   H+ + NADH + Propanal ⇌ NAD + Optal  (cytosol)
   Genes: NZ_CP083761_1_2855 or NZ_CP083761_1_3654 or NZ_CP083761_1_3656
   KEGG R02377; MetaNetX MNXR95727

9. Phenylethylalcohol:NAD+ oxidoreductase, EC 1.1.1.1
   NAD + 2-phenylethanol ⇌ H+ + NADH + alpha-Tolualdehyde  (cytosol)
   Genes: NZ_CP083761_1_2855 or NZ_CP083761_1_3654 or NZ_CP083761_1_3656
   KEGG R02611; MetaNetX MNXR95722

10. ATP:branched-chain-fatty-acid 1-phosphotransferase, EC 2.7.2.7, 2.7.2.1, 2.7.2.15, 2.7.2.14
   H+ + ATP + Isobutyrate ⇌ ADP + 2-Methylpropionyl phosphate  (cytosol)
   KEGG R04002; MetaNetX MNXR108581

11. 4-Hydroxyphenylethanol:NAD+ oxidoreductase, EC 1.1.1.1
   NAD + Tyrosol ⇌ H+ + NADH + 4-Hydroxyphenylacetaldehyde  (cytosol)
   Genes: NZ_CP083761_1_2855 or NZ_CP083761_1_3654 or NZ_CP083761_1_3656
   KEGG R04304; MetaNetX MNXR108795

12. rxn03282, EC 1.1.1.1
   NAD + 5beta-Cholestane-3alpha,7alpha,26-triol ⇌ H+ + NADH + 3alpha,7alpha-Dihydroxy-5beta-cholestan-26-al  (cytosol)
   Genes: NZ_CP083761_1_2855 or NZ_CP083761_1_3654 or NZ_CP083761_1_3656
   KEGG R04805; MetaNetX MNXR109129

13. 3,4-Dihydroxyphenylethyleneglycol:NAD+ oxidoreductase, EC 1.1.1.1
   NAD + 3,4-Dihydroxyphenylethyleneglycol ⇌ H+ + NADH + 3,4-Dihydroxymandelaldehyde  (cytosol)
   Genes: NZ_CP083761_1_2855 or NZ_CP083761_1_3654 or NZ_CP083761_1_3656
   KEGG R04880; MetaNetX MNXR94833

14. 3-Methylbutanol:NAD(P) oxidoreductase, EC 1.1.1.1
   NAD + Isoamyl alcohol ⇌ H+ + NADH + 3-Methylbutanal  (cytosol)
   Genes: NZ_CP083761_1_2855 or NZ_CP083761_1_3654 or NZ_CP083761_1_3656
   MetaNetX MNXR95720

15. 1-hydroxymethylnaphthalene:NAD+ oxidoreductase, EC 1.1.1.1
   NAD + 1-Naphthalenemethanol ⇌ H+ + NADH + 1-Naphthaldehyde  (cytosol)
   Genes: NZ_CP083761_1_2855 or NZ_CP083761_1_3654 or NZ_CP083761_1_3656
   KEGG R06917; MetaNetX MNXR110642

16. (2-naphthyl)methanol:NAD+ oxidoreductase, EC 1.1.1.1
   NAD + (2-Naphthyl)methanol ⇌ H+ + NADH + 2-Naphthaldehyde  (cytosol)
   Genes: NZ_CP083761_1_2855 or NZ_CP083761_1_3654 or NZ_CP083761_1_3656
   KEGG R06927; MetaNetX MNXR110652

17. Trichloroethanol:NAD+ oxidoreductase, EC 1.1.1.1
   H+ + NADH + Chloral hydrate → H2O + NAD + Trichloroethanol  (cytosol)
   Genes: NZ_CP083761_1_2855 or NZ_CP083761_1_3654 or NZ_CP083761_1_3656
   KEGG R07105; MetaNetX MNXR110813

18. alcophosphamide:NAD+ oxidoreductase, EC 1.1.1.1
   H+ + NADH + Aldophosphamide ⇌ NAD + Alcophosphamide  (cytosol)
   Genes: NZ_CP083761_1_2855 or NZ_CP083761_1_3654 or NZ_CP083761_1_3656
   KEGG R08281; MetaNetX MNXR111836

19. 2-phenyl-1,3-propanediol monocarbamate:NAD+ oxidoreductase, EC 1.1.1.1
   NAD + 2-Phenyl-1,3-propanediol monocarbamate ⇌ H+ + NADH + 3-Carbamoyl-2-phenylpropionaldehyde  (cytosol)
   Genes: NZ_CP083761_1_2855 or NZ_CP083761_1_3654 or NZ_CP083761_1_3656
   KEGG R08306; MetaNetX MNXR111858

20. 4-hydroxy-5-phenyltetrahydro-1,3-oxazin-2-one:NAD+ oxidoreductase, EC 1.1.1.1
   NAD + 4-Hydroxy-5-phenyltetrahydro-1,3-oxazin-2-one ⇌ H+ + NADH + 5-Phenyl-1,3-oxazinane-2,4-dione  (cytosol)
   Genes: NZ_CP083761_1_2855 or NZ_CP083761_1_3654 or NZ_CP083761_1_3656
   KEGG R08310; MetaNetX MNXR111862

21. trans-3-Chloro-2-propene-1-ol:NAD+ oxidoreductase, EC 1.1.1.1
   NAD + trans-3-Chloro-2-propene-1-ol ⇌ H+ + NADH + 3-Chloroallyl aldehyde  (cytosol)
   Genes: NZ_CP083761_1_2855 or NZ_CP083761_1_3654 or NZ_CP083761_1_3656
   KEGG R05233; MetaNetX MNXR109409

22. cis-3-Chloro-2-propene-1-ol:NAD+ oxidoreductase, EC 1.1.1.1
   NAD + cis-3-Chloro-2-propene-1-ol ⇌ H+ + NADH + cis-3-Chloroallyl aldehyde  (cytosol)
   Genes: NZ_CP083761_1_2855 or NZ_CP083761_1_3654 or NZ_CP083761_1_3656
   KEGG R05234; MetaNetX MNXR109410

Genes: NZ_CP083761_1_1234, NZ_CP083761_1_2898, NZ_CP083761_1_2855, NZ_CP083761_1_3654, NZ_CP083761_1_3656, NZ_CP083761_1_1320